D-Glutamine and D-glutamate metabolism in Streptococcus agalactiae CNCTC 10/84
Subsystem of 1427374.3 (emmamglass/Bacterial_Pathogens_GENRE_Database), a genome-scale metabolic model of Streptococcus agalactiae CNCTC 10/84. It holds 3 reactions and 4 genes.
The model file names no subsystems; reactions are grouped by the subsystem or pathway that their identifiers have in BiGG, VMH, KEGG or MetaCyc, so a group may be only a fragment of its pathway.
The model names genes by KEGG entries, such as metz:METMT2_0819. These are probably homologs, not this organism's own genes.

1. UDP-N-acetylmuramate:L-alanine ligase (ADP-forming), EC 6.3.2.8
   ATP + L-Alanine + UDP-MurNAc -> ADP + Phosphate + H+ + UDP-N-acetylmuramoyl-L-alanine  (cytosol)
   Genes: metz:METMT2_0819 or sak:SAK_1630

2. UDP-N-acetylmuramoyl-L-alanine:D-glutamate ligase(ADP-forming), EC 6.3.2.9
   UDP-N-acetylmuramoyl-L-alanine + D-Glutamate + ATP -> UDP-N-acetylmuramoyl-L-alanyl-D-glutamate + ADP + Phosphate + H+  (cytosol)
   Genes: sgc:A964_0505

3. Glutamate Racemase, EC 5.1.1.3
   L-Glutamate <-> D-Glutamate  (cytosol)
   Genes: san:gbs1649

Genes: sgc:A964_0505, metz:METMT2_0819, sak:SAK_1630, san:gbs1649